One subsystem of filtered-Reactions.tbl (DriesClose/Validation-PaRMMoSaHN), a genome-scale metabolic model of an organism or community that the file does not name: 8 reactions and 5 genes.

reaction | equation | compartment | EC | gene rule | PMID
N6-(1,2-dicarboxyethyl)AMP AMP-lyase (fumarate-forming) | Adenylosuccinate <-> AMP + Fumarate | cytosol | 4.3.2.2 | KDHFCO_04125 | -
1-(5'-Phosphoribosyl)-5-amino-4-(N-succinocarboxamide)-imidazole AMP-lyase | SAICAR <-> H+ + Fumarate + AICAR | cytosol | 4.3.2.2 | KDHFCO_04125 | -
IMP 1,2-hydrolase (decyclizing) | H2O + IMP <-> FAICAR | cytosol | 3.5.4.10 | KDHFCO_05210 | -
5-amino-1-(5-phospho-D-ribosyl)imidazole:carbon-dioxide ligase (ADP-forming) | ATP + H2CO3 + AIR -> Phosphate + H+ + ADP + 5-phosphoribosyl-5-carboxyaminoimidazole | cytosol | 6.3.4.18 | KDHFCO_05250 | -
5-carboxyamino-1-(5-phospho-D-ribosyl)imidazole carboxymutase | 5-phosphoribosyl-5-carboxyaminoimidazole <-> 5'-Phosphoribosyl-4-carboxy-5-aminoimidazole | cytosol | 5.4.99.18 | KDHFCO_05245 | -
1-(5-Phosphoribosyl)-5-amino-4-carboxyimidazole:L-aspartate ligase (ADP-forming) | ATP + L-Aspartate + 5'-Phosphoribosyl-4-carboxy-5-aminoimidazole -> Phosphate + H+ + ADP + SAICAR | cytosol | 6.3.2.6 | KDHFCO_05085 | -
NCAIR synthetase and NCAIR mutase | ATP + H2CO3 + AIR -> Phosphate + H+ + ADP + 5'-Phosphoribosyl-4-carboxy-5-aminoimidazole | cytosol | 6.3.4.18 | KDHFCO_05250 | -
phosphoribosylaminoimidazole carboxylase (ATP-dependent) | H2O + CO2 + ATP + AIR -> Phosphate + 2 H+ + ADP + 5'-Phosphoribosyl-4-carboxy-5-aminoimidazole | cytosol | 6.3.4.18 | KDHFCO_05250 | -

Genes: KDHFCO_04125, KDHFCO_05210, KDHFCO_05085, KDHFCO_05250, KDHFCO_05245

Subsystem: inosine-5'-phosphate biosynthesis III